Cardiolipin Biosynthesis CL(a-13:0/a-25:0/i-20:0/a-21:0) (SMP0045190, PW046094)

Organism: Homo sapiens
Category: Disease

Description:
Cardiolipin (CL) is an important component of the inner mitochondrial membrane where it constitutes about 20% of the total lipid composition. It is essential for the optimal function of numerous enzymes that are involved in mitochondrial energy metabolism. (Wikipedia) Cardiolipin biosynthesis occurs mainly in the mitochondria, but there also exists an alternative synthesis route for CDP-diacylglycerol that takes place in the endoplasmic reticulum. This second route may supplement this pathway. All membrane-localized enzymes are coloured dark green in the image. First, dihydroxyacetone phosphate (or glycerone phosphate) from glycolysis is used by the cytosolic enzyme glycerol-3-phosphate dehydrogenase [NAD(+)] to synthesize sn-glycerol 3-phosphate. Second, the mitochondrial outer membrane enzyme glycerol-3-phosphate acyltransferase esterifies an acyl-group to the sn-1 position of sn-glycerol 3-phosphate to form 1-acyl-sn-glycerol 3-phosphate (lysophosphatidic acid or LPA). Third, the enzyme 1-acyl-sn-glycerol-3-phosphate acyltransferase converts LPA into phosphatidic acid (PA or 1,2-diacyl-sn-glycerol 3-phosphate) by esterifying an acyl-group to the sn-2 position of the glycerol backbone. PA is then transferred to the inner mitochondrial membrane to continue cardiolipin synthesis. Fourth, magnesium-dependent phosphatidate cytidylyltransferase catalyzes the conversion of PA into CDP-diacylglycerol. Fifth, CDP-diacylglycerol--glycerol-3-phosphate 3-phosphatidyltransferase synthesizes phosphatidylglycerophosphate (PGP). Sixth, phosphatidylglycerophosphatase and protein-tyrosine phosphatase dephosphorylates PGP to form phosphatidylglycerol (PG). Last, cardiolipin synthase catalyzes the synthesis of cardiolipin by transferring a phosphatidyl group from a second CDP-diacylglycerol to PG. It requires a divalent metal cation cofactor. Newly synthesized cardiolipins undergo remodeling, a process carried out by the enzyme tafazzin. A mutated tafazzin gene disrupts this post-synthetic remodeling and causes Barth syndrome (BTHS), an X-linked human disease (PMID: 16973164). BTHS patients seem to lack acyl specificity and consequently, many potential cardiolipin species can exist (PMID: 16226238).

Proteins:
Phosphatidate cytidylyltransferase 2 (CDS2, O95674); Cardiolipin synthase (CRLS1, Q9UJA2); CDP-diacylglycerol--glycerol-3-phosphate 3-phosphatidyltransferase, mitochondrial (PGS1, Q32NB8); Glycerol-3-phosphate acyltransferase 1, mitochondrial (GPAM, Q9HCL2); Glycerol-3-phosphate dehydrogenase [NAD(+)], cytoplasmic (GPD1, P21695); Phosphatidylglycerophosphatase and protein-tyrosine phosphatase 1 (PTPMT1, Q8WUK0); 1-acyl-sn-glycerol-3-phosphate acyltransferase epsilon (AGPAT5, Q9NUQ2)

Metabolites:
Anteisopentacosanoyl-CoA; Anteisotridecanoyl-CoA; CDP-DG(a-13:0/a-25:0); CDP-DG(i-20:0/a-21:0); CL(a-13:0/a-25:0/i-20:0/a-21:0); Coenzyme A; Cytidine monophosphate; Cytidine triphosphate; Dihydroxyacetone phosphate; Glycerol 3-phosphate; Hydrogen Ion; LPA(a-13:0/0:0); NAD; NADH; PA(a-13:0/a-25:0); PG(a-13:0/a-25:0); PGP(a-13:0/a-25:0); Phosphate; Pyrophosphate; Water

Steps:
1. NADH + Dihydroxyacetone phosphate + Hydrogen Ion => NAD + Glycerol 3-phosphate; catalyst: Glycerol-3-phosphate dehydrogenase [NAD(+)], cytoplasmic (GPD1)
2. Anteisotridecanoyl-CoA + Glycerol 3-phosphate => Coenzyme A + LPA(a-13:0/0:0); catalyst: Glycerol-3-phosphate acyltransferase 1, mitochondrial (GPAM)
3. Anteisopentacosanoyl-CoA + LPA(a-13:0/0:0) => Coenzyme A + PA(a-13:0/a-25:0); catalyst: 1-acyl-sn-glycerol-3-phosphate acyltransferase epsilon (AGPAT5)
4. Cytidine triphosphate + PA(a-13:0/a-25:0) => CDP-DG(a-13:0/a-25:0) + Pyrophosphate; catalyst: Phosphatidate cytidylyltransferase 2 (CDS2); EC 2.7.7.41
5. CDP-DG(a-13:0/a-25:0) + Glycerol 3-phosphate => PGP(a-13:0/a-25:0) + Cytidine monophosphate; catalyst: CDP-diacylglycerol--glycerol-3-phosphate 3-phosphatidyltransferase, mitochondrial (PGS1); EC 2.7.8.5
6. PGP(a-13:0/a-25:0) + Water => PG(a-13:0/a-25:0) + Phosphate; catalyst: Phosphatidylglycerophosphatase and protein-tyrosine phosphatase 1 (PTPMT1)
7. PG(a-13:0/a-25:0) + CDP-DG(i-20:0/a-21:0) => Cytidine monophosphate + CL(a-13:0/a-25:0/i-20:0/a-21:0); catalyst: Cardiolipin synthase (CRLS1)

Linked pathways:
Glycolysis via Dihydroxyacetone phosphate

References:
PMID 16678169, PMID 21173190, PMID 22409430, PMID 18238778, PMID 16460752, PMID 24549054, PMID 7772607, PMID 14702039, PMID 17974005